Lipopolysaccharide biosynthesis in Salmonella enterica subsp enterica serovar Newport str CVM 19470
Subsystem of AGORA2 Salmonella enterica subsp enterica serovar Newport str CVM 19470, a genome-scale metabolic model of Salmonella enterica subsp enterica serovar Newport str CVM 19470, version 2.01. It holds 30 reactions and 31 genes.

reaction | equation | compartment | EC | gene rule | PMID
KDOPSr: 3-deoxy-D-manno-octulosonic-acid 8-phosphate synthease, reversible | D-Arabinose 5-phosphate + Water + Phosphoenolpyruvate <=> 3-Deoxy-D-manno-octulosonate 8-phosphate + hydrogenphosphate | cytosol | 2.5.1.55 | SEEN470_RS34240 | -
KDOPP: 3-deoxy-manno-octulosonate-8-phosphatase | Water + 3-Deoxy-D-manno-octulosonate 8-phosphate => 3-Deoxy-D-manno-2-octulosonate + hydrogenphosphate | cytosol | 3.1.3.45 | SEEN470_RS28720 | -
KDOCT2: 3-deoxy-manno-octulosonate cytidylyltransferase | CTP + 3-Deoxy-D-manno-2-octulosonate => CMP-3-deoxy-D-manno-octulosonate + Diphosphate | cytosol | 2.7.7.38 | (SEEN470_RS25225 or WP_000011576.1) or (SEEN470_RS27190 or WP_000922422.1) | -
CDOSKT: 3-deoxy-D-manno-octulosonic acid transferase | CMP-3-deoxy-D-manno-octulosonate + KDO-lipid IV(A) <=> CMP + proton + KDO(2)-lipid IV(A) | cytosol | 2.4.99.13 | - | -
EDTXS1: Endotoxin Synthesis (lauroyl transferase) | Dodecanoyl-ACP (n-C12:0ACP) + KDO(2)-lipid IV(A) => acyl carrier protein + KDO(2)-lipid IV(A) with laurate | cytosol | 2.3.1.- | SEEN470_RS42805 or SEEN470_RS33330 or WP_000163978.1 or SEEN470_RS35535 | -
EDTXS2: Endotoxin Synthesis (myristoyl transferase) | KDO(2)-lipid IV(A) with laurate + Myristoyl-ACP (n-C14:0ACP) => acyl carrier protein + KDO(2)-lipid (A) | cytosol | 2.3.1.- | WP_000448401.1 | -
HEPT1: heptosyltransferase I (LPS core synthesis) | ADP-L-glycero-D-manno-heptose + KDO(2)-lipid (A) => ADP + proton + heptosyl-kdo2-lipidA | cytosol | 2.4.1.- | SEEN470_RS33465 | -
HEPT2: heptosyltransferase II (LPS core synthesis) | ADP-L-glycero-D-manno-heptose + heptosyl-kdo2-lipidA => ADP + proton + heptosyl-heptosyl-kdo2-lipidA | cytosol | 2.4.1.- | SEEN470_RS33460 | -
HEPK1: LPS heptose kinase I (LPS core synthesis) | ATP + heptosyl-heptosyl-kdo2-lipidA => ADP + proton + phospho-heptosyl-heptosyl-kdo2-lipidA | cytosol | 2.7.1.166 | SEEN470_RS33510 | -
HEPT3: heptosyltransferase III (LPS core synthesis) | ADP-L-glycero-D-manno-heptose + phospho-heptosyl-heptosyl-kdo2-lipidA => ADP + proton + heptosyl-phospho-heptosyl-heptosyl-kdo2-lipidA | cytosol | 2.4.1.- | SEEN470_RS33520 | -
HEPK2: LPS heptose kinase II (LPS core synthesis) | ATP + heptosyl-phospho-heptosyl-heptosyl-kdo2-lipidA => ADP + proton + phospho-heptosyl-phospho-heptosyl-heptosyl-kdo2-lipidA | cytosol | 2.7.1.167 | SEEN470_RS33485 | -
MOAT3C: 3-deoxy-D-manno-octulosonic acid transferase III (LPS core biosynthesis) | CMP-3-deoxy-D-manno-octulosonate + phospho-heptosyl-phospho-heptosyl-heptosyl-kdo2-lipidA => CMP + proton + kdo-phospho-heptosyl-phospho-heptosyl-heptosyl-kdo2-lipidA | cytosol | 2.4.99.12 | SEEN470_RS33480 | -
RHAT1: rhamnosyltransferase I (LPS core biosynthesis) | dTDP-L-rhamnose + kdo-phospho-heptosyl-phospho-heptosyl-heptosyl-kdo2-lipidA => dTDP + proton + inner core oligosaccharide lipid A (E coli) | cytosol | 2.4.1.- | - | -
GLCTR1: glucosyltransferase I (LPS core synthesis) | inner core oligosaccharide lipid A (E coli) + UDPglucose => glucosyl-inner core oligosaccharide lipid A + proton + UDP | cytosol | 2.4.1.- | SEEN470_RS33515 | -
GALT1: galactosyltransferase I (LPS core synthesis) | glucosyl-inner core oligosaccharide lipid A + UDPglucose => galactosyl-glucosyl-inner core oligosaccharide lipid A + proton + UDP | cytosol | 2.4.1.- | SEEN470_RS33500 | -
GLCTR2: glucosyltransferase II (LPS core synthesis) | galactosyl-glucosyl-inner core oligosaccharide lipid A + UDPglucose => glucosyl-galactosyl-glucosyl-inner core oligosaccharide lipid A + proton + UDP | cytosol | 2.4.1.- | - | -
GLCTR3: glucosyltransferase III (LPS core synthesis) | glucosyl-galactosyl-glucosyl-inner core oligosaccharide lipid A + UDPglucose => glucosyl-glucosyl-galactosyl-glucosyl-inner core oligosaccharide lipid A + proton + UDP | cytosol | 2.4.1.- | - | -
HEPT4: heptosyltransferase IV (LPS core synthesis) | ADP-L-glycero-D-manno-heptose + glucosyl-glucosyl-galactosyl-glucosyl-inner core oligosaccharide lipid A => ADP + core oligosaccharide lipid A + proton | cytosol | 2.4.1.56 | SEEN470_RS33475 | -
MOAT: 3-deoxy-D-manno-octulosonic acid transferase | CMP-3-deoxy-D-manno-octulosonate + 2,3,23-Tetrakis(beta-hydroxymyristoyl)-D-glucosaminyl-1,6-beta-D-glucosamine 1,4-bisphosphate => CMP + proton + KDO-lipid IV(A) | cytosol | 2.4.99.12 | - | -
S7PIr: sedoheptulose 7-phosphate isomerase (reversible) | Sedoheptulose 7-phosphate <=> D-Glycero-D-manno-heptose 7-phosphate | cytosol | 5.3.1.- | - | -
GMHEPK: D-glycero-D-manno-heptose 7-phosphate kinase | ATP + D-Glycero-D-manno-heptose 7-phosphate => ADP + D-Glycero-D-manno-heptose 1,7-bisphosphate + proton | cytosol | 2.7.1.167, 2.7.7.70 | - | -
GMHEPPA: D-glycero-D-manno-heptose 1,7-bisphosphate phosphatase | D-Glycero-D-manno-heptose 1,7-bisphosphate + Water => D-Glycero-D-manno-heptose 1-phosphate + hydrogenphosphate | cytosol | 3.1.3.82, 3.1.3.83 | SEEN470_RS27320 | -
GMHEPAT: D-glycero-D-manno-hepose 1-phosphate adenyltransferase | ATP + D-Glycero-D-manno-heptose 1-phosphate + proton => ADP-D-glycero-D-manno-heptose + Diphosphate | cytosol | 2.7.1.167, 2.7.7.70 | - | -
AGMHE: ADP-D-glycero-D-manno-heptose epimerase | ADP-D-glycero-D-manno-heptose => ADP-L-glycero-D-manno-heptose | cytosol | 5.1.3.20 | SEEN470_RS33455 | -
TDPDRRr: dTDP-4-dehydrorhamnose reductase, reversible | dTDP-4-dehydro-6-deoxy-L-mannose(2-) + proton + Nicotinamide adenine dinucleotide phosphate - reduced <=> dTDP-L-rhamnose + Nicotinamide adenine dinucleotide phosphate | cytosol | 1.1.1.133 | SEEN470_RS29720 or SEEN470_RS29720 | -
UHGADA: UDP-3-O-acetylglucosamine deacetylase | Water + UDP-3-O-(3-hydroxytetradecanoyl)-N-acetylglucosamine => Acetate + UDP-3-O-(3-hydroxytetradecanoyl)-D-glucosamine | cytosol | 3.5.1.108 | SEEN470_RS26735 or WP_000595488.1 | -
U23GAAT: UDP-3-O-(3-hydroxymyristoyl)glucosamine acyltransferase | (R)-3-Hydroxytetradecanoyl-[acyl-carrier protein] + UDP-3-O-(3-hydroxytetradecanoyl)-D-glucosamine => acyl carrier protein + proton + UDP-2,3-bis(3-hydroxytetradecanoyl)glucosamine | cytosol | 2.3.1.191 | SEEN470_RS27210 | -
LPADSS: Lipid A disaccaride synthase | 2,3-Bis(3-hydroxytetradecanoyl)-beta-D-glucosaminyl 1-phosphate + UDP-2,3-bis(3-hydroxytetradecanoyl)glucosamine => proton + Lipid A Disaccharide + UDP | cytosol | 2.4.1.182 | WP_000741220.1 or SEEN470_RS27225 | -
TDSK: Tetraacyldisaccharide 4kinase | ATP + Lipid A Disaccharide => ADP + proton + 2,3,23-Tetrakis(beta-hydroxymyristoyl)-D-glucosaminyl-1,6-beta-D-glucosamine 1,4-bisphosphate | cytosol | 2.7.1.130 | WP_000561677.1 or SEEN470_RS25210 | -
USHD: UDP-sugar hydrolase | Water + UDP-2,3-bis(3-hydroxytetradecanoyl)glucosamine => 2 proton + 2,3-Bis(3-hydroxytetradecanoyl)-beta-D-glucosaminyl 1-phosphate + UMP | cytosol | 3.6.1.45 | SEEN470_RS44305 | -

Genes: SEEN470_RS33455, SEEN470_RS42805, SEEN470_RS33330, WP_000163978.1, SEEN470_RS35535, WP_000448401.1, SEEN470_RS33500, SEEN470_RS33515, SEEN470_RS27320, SEEN470_RS33510, SEEN470_RS33485, SEEN470_RS33465, SEEN470_RS33460, SEEN470_RS33520, SEEN470_RS33475, SEEN470_RS25225, WP_000011576.1, SEEN470_RS27190, WP_000922422.1, SEEN470_RS28720, SEEN470_RS34240, WP_000741220.1, SEEN470_RS27225, SEEN470_RS33480, SEEN470_RS29720, WP_000561677.1, SEEN470_RS25210, SEEN470_RS27210, SEEN470_RS26735, WP_000595488.1, SEEN470_RS44305